Phosphatidylinositol signaling system in Saccharomyces cerevisiae S288C
Subsystem of Model Exported from COBRA Toolbox (hongzhonglu/yeast_GEM_multi_omics_analysis), a genome-scale metabolic model of Saccharomyces cerevisiae S288C. It holds 4 reactions and 1 gene.

reaction | equation | compartment | EC | gene rule | PMID
4PP-IP5 pyrophosphorylation to 4,5-PP2-IP4 | 4-diphospho-1D-myo-inositol pentakisphosphate + ATP + H+ → 4,5-bis(diphospho)-1D-myo-inositol tetrakisphosphate + ADP | cytoplasm | - | KCS1 [YDR017C] | -
5-diphosphoinositol-1,2,3,4,6-pentakisphosphate synthase | ATP + myo-inositol hexakisphosphate → 5-diphospho-1D-myo-inositol pentakisphosphate + ADP | cytoplasm | - | KCS1 [YDR017C] | -
6PP-IP5 pyrophosphorylation to 5,6-PP2-IP4 | 6-diphospho-1D-myo-inositol pentakisphosphate + ATP + H+ → 5,6-bis(diphospho)-1D-myo-inositol tetrakisphosphate + ADP | cytoplasm | - | KCS1 [YDR017C] | -
diphosphoinositol-1,3,4,6-tetrakisphosphate synthase | ATP + 2 H+ + myo-inositol 1,3,4,5,6-pentakisphosphate + 2 phosphate → 5,6-bis(diphospho)-1D-myo-inositol tetrakisphosphate + ADP + 2 H2O | cytoplasm | - | KCS1 [YDR017C] | -